One subsystem of filtered-Reactions.tbl (DriesClose/Validation-PaRMMoSaHN), a genome-scale metabolic model of an organism or community that the file does not name: 4 reactions and 2 genes.

reaction | equation | compartment | EC | gene rule | PMID
Nicotinate-nucleotide:dimethylbenzimidazole phospho-D-ribosyltransferase | Nicotinate ribonucleotide + Dimethylbenzimidazole <-> H+ + Niacin + alpha-Ribazole 5'-phosphate | cytosol | 2.4.2.21 | BPNJPA_05180 | -
Adenosylcobalamin 5'-phosphate synthase | alpha-Ribazole + Adenosylcobinamide-GDP <-> H+ + GMP + Calomide | cytosol | 2.7.8.26 | BPNJPA_05185 | -
Nicotinate-nucleotide 5-hydroxybenzimidazole phosphoribosyltransferase | Nicotinate ribonucleotide + 5-hydroxybenzimidazole -> H+ + Niacin + N1-(5-Phospho-alpha-D-ribosyl)-5-hydroxybenzimidazole | cytosol | 2.4.2.21 | BPNJPA_05180 | -
adenosylcobinamide-GDP ribazoletransferase | Adenosylcobinamide-GDP + N1-(5-Phospho-alpha-D-ribosyl)-5-hydroxybenzimidazole -> H+ + GMP + Coalpha-[alpha-(5-hydroxybenzimidazolyl)]-Cobeta-adenosylcobamide 5'-phosphate | cytosol | 2.7.8.26 | BPNJPA_05185 | -

Subsystem: 5-hydroxybenzimidazolyl adenosylcobamide biosynthesis from adenosylcobinamide-GDP